Plant polysaccharide degradation in Escherichia coli P0298942 14
Subsystem of AGORA2 Escherichia coli P0298942 14, a genome-scale metabolic model of Escherichia coli P0298942 14, version 2.01. It holds 3 reactions and 1 gene.

reaction | equation | compartment | EC | gene rule | PMID
a-galactosidase (melibiose) | Water + Melibiose → D-Galactose + D-glucose | cytosol | 3.2.1.22 | ECP029894214_RS01695 | -
a-galactosidase (stachyose) | Water + Stachyose ⇌ D-Galactose + Raffinose | cytosol | 3.2.1.22 | ECP029894214_RS01695 | -
Raffinose galactohydrolase | Water + Raffinose → D-Galactose + Sucrose | cytosol | 3.2.1.22 | ECP029894214_RS01695 | -